Genome-scale model of Yarrowia lipolytica W29 (yhong075-sketch/iyali26_gem): Transport, Golgi
Organism: Yarrowia lipolytica
5 reactions.

- complex sphingolipid [Golgi apparatus] ⇌ complex sphingolipid [cytoplasm]. complex sphingolipid transport, no gene assigned.
- GDP [Golgi apparatus] ⇌ GDP [cytoplasm]. GDP transport, no gene assigned.
- GDP-alpha-D-mannose [cytoplasm] ⇌ GDP-alpha-D-mannose [Golgi apparatus]. GDP-alpha-D-mannose transport, no gene assigned.
- H+_p+1 [Golgi apparatus] → H+_p+1 [cytoplasm]. H+ diffusion, no gene assigned.
- H2O [cytoplasm] ⇌ H2O [Golgi apparatus]. water diffusion, no gene assigned.